One subsystem of AGORA2 Salmonella enterica subsp enterica serovar Enteritidis str CVM N202, a genome-scale metabolic model of Salmonella enterica subsp enterica serovar Enteritidis str CVM N202, version 2.01: 75 reactions and 42 genes.

1. 2,3-Cyclic UMP 3-nucleotidohydrolase, EC 3.1.4.16
   2,3-cyclic UMP(1-) + H2O => 3-UMP(2-) + H+  (cytosol)
   Genes: SEEEN202_RS31745
   MetaNetX MNXR34

2. 2,3-Cyclic CMP 3-nucleotidohydrolase, EC 3.1.4.16
   2,3-Cyclic CMP + H2O => 3-cmp + H+  (cytosol)
   Genes: SEEEN202_RS31745
   MetaNetX MNXR35

3. 2,3-Cyclic AMP 3-nucleotidohydrolase, EC 3.1.4.16
   2,3-Cyclic AMP + H2O => 3-AMP(2-) + H+  (cytosol)
   Genes: SEEEN202_RS31745
   MetaNetX MNXR36

4. 2,3-Cyclic GMP 3-nucleotidohydrolase, EC 3.1.4.16
   2,3-Cyclic GMP + H2O => 3-GMP + H+  (cytosol)
   Genes: SEEEN202_RS31745
   MetaNetX MNXR37

5. Adenylate Kinase, EC 2.7.4.3
   AMP + ATP <=> 2 ADP  (cytosol)
   Genes: 925127.3.4463_17.peg
   Rhea 12976; KEGG R00127; MetaNetX MNXR95450

6. adenylate kinase (Inorganic triphosphate), EC 2.7.4.3
   AMP + triphosphate(5-) <=> ADP + Diphosphate  (cytosol)
   Genes: SEEEN202_RS44715
   MetaNetX MNXR480

7. Adentylate Kinase (GTP), EC 2.7.4.10, 2.7.4.4
   AMP + GTP <=> ADP + GDP  (cytosol)
   Genes: 925127.3.4463_17.peg
   MetaNetX MNXR95452

8. Adenylate Cyclase, EC 4.6.1.1
   ATP => 3,5-cyclic AMP(1-) + Diphosphate  (cytosol)
   Genes: (SEEEN202_RS25315 or SEEEN202_RS35830) or (SEEEN202_RS25315 or SEEEN202_RS35830)
   Rhea 15392; KEGG R00089; MetaNetX MNXR95444

9. ADPribose Diphosphatase, EC 3.6.1.13
   ADPribose + H2O => AMP + 2 H+ + alpha-D-Ribose 5-phosphate  (cytosol)
   Genes: SEEEN202_RS35910
   MetaNetX MNXR95480

10. AMP nucleosidase, EC 3.2.2.4
   AMP + H2O => Adenine + alpha-D-Ribose 5-phosphate  (cytosol)
   Genes: SEEEN202_RS39235
   MetaNetX MNXR68363

11. Purine-Nucleoside Phosphorylase (Adenosine), EC 2.4.2.1
   Adenosine + phosphate <=> Adenine + alpha-D-Ribose 1-phosphate  (cytosol)
   Genes: SEEEN202_RS43525 or SEEEN202_RS24655
   Rhea 27645; KEGG R01561; MetaNetX MNXR103343

12. Purine-Nucleoside Phosphorylase (Xanthosine), EC 2.4.2.-, 2.4.2.1
   phosphate + xanthosine <=> alpha-D-Ribose 1-phosphate + Xanthine  (cytosol)
   Genes: SEEEN202_RS43525 or SEEEN202_RS24655
   Rhea 27641; KEGG R02297; MetaNetX MNXR103349

13. Ap4A hydrolase, EC 3.6.1.41
   P(1),P(4)-bis(5-adenosyl) tetraphosphate(4-) + H2O => 2 ADP + 2 H+  (cytosol)
   Genes: SEEEN202_RS39995
   MetaNetX MNXR734

14. 3, 5-Bisphosphate Nucleotidase, EC 3.1.3.7, 3.1.3.97
   H2O + adenosine 3,5-bismonophosphate(4-) => AMP + phosphate  (cytosol)
   Genes: SEEEN202_RS31740
   Rhea 10043; KEGG R00188; MetaNetX MNXR96321

15. ATPcytidine 5-Phosphotransferase, EC 2.7.1.213, 2.7.1.48
   ATP + Cytidine => ADP + CMP + H+  (cytosol)
   Genes: SEEEN202_RS38665
   Rhea 24677; KEGG R00513; MetaNetX MNXR97041

16. cytidine kinase (GTP), EC 2.7.1.213, 2.7.1.48
   Cytidine + GTP => CMP + GDP + H+  (cytosol)
   Genes: SEEEN202_RS38665
   Rhea 28165; KEGG R00517; MetaNetX MNXR97042

17. Cytidylate Kinase (CMP), EC 2.7.4.14, 2.7.4.25
   ATP + CMP <=> ADP + CDP  (cytosol)
   Genes: SEEEN202_RS40915
   Rhea 11603; KEGG R00512; MetaNetX MNXR97047

18. adenylate kinase (CTP)
   AMP + CTP <=> ADP + CDP  (cytosol)
   Genes: 925127.3.4463_17.peg

19. Nucleoside-Diphosphate Kinase (ATP:CDP), EC 2.7.4.6
   ATP + CDP <=> ADP + CTP  (cytosol)
   Genes: SEEEN202_RS43085
   Rhea 25240; KEGG R00570; MetaNetX MNXR101936

20. dCTP deaminase, EC 3.5.4.13
   CTP + H2O + H+ => Ammonium + UTP  (cytosol)
   Genes: SEEEN202_RS38670
   MetaNetX MNXR82167

21. CTP Synthase (NH3), EC 6.3.4.2
   ATP + Ammonium + UTP => ADP + CTP + 2 H+ + phosphate  (cytosol)
   Genes: SEEEN202_RS33790
   Rhea 16600; KEGG R00571; MetaNetX MNXR96944

22. ribonucleoside-triphosphate reductase (CTP), EC 1.17.4.2
   CTP + Reduced thioredoxin => dCTP + H2O + Oxidized thioredoxin  (cytosol)
   Genes: SEEEN202_RS31600
   KEGG R02022; MetaNetX MNXR104076

23. adenylate kinase (dCTP)
   AMP + dCTP <=> ADP + dCDP  (cytosol)
   Genes: 925127.3.4463_17.peg

24. Cytidylate Kinase (dCMP), EC 2.7.4.13, 2.7.4.14, 2.7.4.25
   ATP + dCMP <=> ADP + dCDP  (cytosol)
   Genes: SEEEN202_RS40915
   Rhea 25097; KEGG R01665; MetaNetX MNXR97053

25. Nucleoside-Diphosphate Kinase (ATP:dCDP), EC 2.7.4.6
   ATP + dCDP <=> ADP + dCTP  (cytosol)
   Genes: SEEEN202_RS43085
   Rhea 27681; KEGG R02326; MetaNetX MNXR101939

26. dCTP deaminase, EC 3.5.4.13
   dCTP + H2O + H+ => dUTP + Ammonium  (cytosol)
   Genes: SEEEN202_RS38670
   Rhea 22683; KEGG R02325; MetaNetX MNXR97201

27. adenylate kinase (dUTP)
   AMP + dUTP <=> ADP + dUDP  (cytosol)
   Genes: 925127.3.4463_17.peg

28. Nucleoside-Diphosphate Kinase (ATP:dUDP), EC 2.7.4.6
   ATP + dUDP <=> ADP + dUTP  (cytosol)
   Genes: SEEEN202_RS43085
   Rhea 28585; KEGG R02331; MetaNetX MNXR101938

29. UTPcytidine 5-phosphotransferase, EC 2.7.1.48
   Cytidine + UTP => CMP + H+ + UDP  (cytosol)
   Genes: SEEEN202_RS38665
   MetaNetX MNXR73672

30. Nucleoside-Diphosphate Kinase (ATP:UDP), EC 2.7.4.6
   ATP + UDP <=> ADP + UTP  (cytosol)
   Genes: 925127.3.4100_16.peg
   Rhea 25101; KEGG R00156; MetaNetX MNXR101935

31. ribonucleoside-triphosphate reductase (UTP), EC 1.17.4.2
   Reduced thioredoxin + UTP => dUTP + H2O + Oxidized thioredoxin  (cytosol)
   Genes: SEEEN202_RS31600
   KEGG R02023; MetaNetX MNXR104079

32. Uridine triphosphate:AMP phosphotransferase, EC 2.7.4.10
   AMP + UTP <=> ADP + UDP  (cytosol)
   Genes: 925127.3.4463_17.peg
   MetaNetX MNXR73615

33. Ribonucleoside-Diphosphate Reductase (CDP), EC 1.17.4.1
   CDP + Reduced thioredoxin => dCDP + H2O + Oxidized thioredoxin  (cytosol)
   Genes: SEEEN202_RS33450 or (SEEEN202_RS34505 and SEEEN202_RS34495 and SEEEN202_RS34500) or SEEEN202_RS33455
   KEGG R02024; MetaNetX MNXR104064

34. Deoxyguanylate Kinase (dGMP:ATP), EC 2.7.4.12, 2.7.4.13, 2.7.4.8
   ATP + dGMP <=> ADP + dGDP  (cytosol)
   Genes: SEEEN202_RS37865
   Rhea 12700; KEGG R02090; MetaNetX MNXR97320

35. adenylate kinase (dGTP)
   AMP + dGTP <=> ADP + dGDP  (cytosol)
   Genes: 925127.3.4463_17.peg

36. Nucleoside-Diphosphate Kinase (ATP:dGDP), EC 2.7.4.6
   ATP + dGDP <=> ADP + dGTP  (cytosol)
   Genes: SEEEN202_RS43085
   Rhea 27693; KEGG R01857; MetaNetX MNXR96118

37. Deoxyuridine Kinase (ATP:Deoxyuridine), EC 2.7.1.145, 2.7.1.21
   ATP + Deoxyuridine => ADP + dUMP + H+  (cytosol)
   Genes: SEEEN202_RS30810
   Rhea 28209; KEGG R02099; MetaNetX MNXR97817

38. Thymidylate Synthase, EC 2.1.1.45
   dUMP + 5,10-Methylenetetrahydrofolate => 7,8-Dihydrofolate + dTMP  (cytosol)
   Genes: 925127.3.2752_20.peg
   KEGG R02101; MetaNetX MNXR104889

39. DTMP Kinase, EC 2.7.4.12, 2.7.4.13, 2.7.4.9
   ATP + dTMP => ADP + dTDP  (cytosol)
   Genes: SEEEN202_RS27845
   Rhea 13520; KEGG R02094; MetaNetX MNXR97804

40. adenylate kinase (dTTP)
   AMP + dTTP <=> ADP + dTDP  (cytosol)
   Genes: 925127.3.4463_17.peg

41. Nucleoside-Diphosphate Kinase (ATP:dTDP), EC 2.7.4.6
   ATP + dTDP <=> ADP + dTTP  (cytosol)
   Genes: SEEEN202_RS43085
   Rhea 27685; KEGG R02093; MetaNetX MNXR101937

42. Deoxyuridine Phosphorylase, EC 2.4.2.1, 2.4.2.2, 2.4.2.3, 2.4.2.4
   Deoxyuridine + phosphate <=> 2-Deoxy-D-ribose 1-phosphate + uracil  (cytosol)
   Genes: SEEEN202_RS43525
   Rhea 22827; KEGG R02484; MetaNetX MNXR97818

43. guanosine-5-triphosphate,3-diphosphate diphosphatase, EC 3.6.1.40
   Guanosine 3-diphosphate 5-triphosphate + H2O => H+ + phosphate + Guanosine 3,5-bis(diphosphate)  (cytosol)
   Genes: SEEEN202_RS25440
   MetaNetX MNXR69191

44. guanosine-3,5-bis(diphosphate) 3-diphosphatase, EC 3.1.7.2
   H2O + Guanosine 3,5-bis(diphosphate) => GDP + Diphosphate  (cytosol)
   Genes: SEEEN202_RS37055 or SEEEN202_RS37855
   MetaNetX MNXR69771

45. Inosine hydrolase, EC 3.2.2.8
   H2O + Inosine => Hypoxanthine + D-ribose  (cytosol)
   Genes: SEEEN202_RS43140
   MetaNetX MNXR69281

46. Nucleoside-Diphosphate Kinase (ATP:GDP), EC 2.7.4.6
   ATP + GDP <=> ADP + GTP  (cytosol)
   Genes: SEEEN202_RS43085
   Rhea 27689; KEGG R00330; MetaNetX MNXR96119

47. 5-Nucleotidase (dAMP), EC 3.1.3.5, 3.1.3.89
   dAMP(2-) + H2O => 2-deoxyadenosine + phosphate  (cytosol)
   Genes: SEEEN202_RS43235 or SEEEN202_RS42830
   Rhea 29374; KEGG R02088; MetaNetX MNXR102036

48. Deoxyadenosine Deaminase, EC 3.5.4.4
   2-deoxyadenosine + H2O + H+ => Deoxyinosine + Ammonium  (cytosol)
   Genes: SEEEN202_RS26200
   Rhea 28193; KEGG R02556; MetaNetX MNXR97076

49. 5-Nucleotidase (AMP), EC 3.1.3.5
   AMP + H2O => Adenosine + phosphate  (cytosol)
   Genes: SEEEN202_RS42830 or SEEEN202_RS43235
   Rhea 29378; KEGG R00183; MetaNetX MNXR102037

50. 5-Nucleotidase (dGMP), EC 3.1.3.5, 3.1.3.89
   dGMP + H2O => Deoxyguanosine + phosphate  (cytosol)
   Genes: SEEEN202_RS43235 or SEEEN202_RS42830
   Rhea 29382; KEGG R01968; MetaNetX MNXR102038

51. Ribonucleoside-Diphosphate Reductase (ADP), EC 1.17.4.1
   ADP + Reduced thioredoxin => dADP + H2O + Oxidized thioredoxin  (cytosol)
   Genes: SEEEN202_RS33450 or (SEEEN202_RS34500 and SEEEN202_RS34505 and SEEEN202_RS34495) or SEEEN202_RS33455
   KEGG R02017; MetaNetX MNXR104060

52. adenylate kinase (dATP)
   AMP + dATP <=> ADP + dADP  (cytosol)
   Genes: 925127.3.4463_17.peg

53. guanylate kinase (GMPdATP), EC 2.7.4.8
   dATP + GMP <=> dADP + GDP  (cytosol)
   Genes: SEEEN202_RS37865
   MetaNetX MNXR69139

54. Nucleoside-Diphosphate Kinase (ATP:dADP), EC 2.7.4.6
   ATP + dADP <=> ADP + dATP  (cytosol)
   Genes: SEEEN202_RS43085
   Rhea 27677; KEGG R01137; MetaNetX MNXR101940

55. ATP:AMP Phosphotransferase Ec:2.7.4.11
   ATP + dAMP(2-) <=> ADP + dADP  (cytosol)
   Genes: SEEEN202_RS44715
   MetaNetX MNXR68634

56. Ribonucleoside-Diphosphate Reductase (GDP), EC 1.17.4.1
   GDP + Reduced thioredoxin => dGDP + H2O + Oxidized thioredoxin  (cytosol)
   Genes: SEEEN202_RS33450 or (SEEEN202_RS34500 and SEEEN202_RS34505 and SEEEN202_RS34495) or SEEEN202_RS33455
   KEGG R02019; MetaNetX MNXR104062

57. Ribonucleoside-Diphosphate Reductase (UDP), EC 1.17.4.1
   Reduced thioredoxin + UDP => dUDP + H2O + Oxidized thioredoxin  (cytosol)
   Genes: SEEEN202_RS33450 or (SEEEN202_RS34495 and SEEEN202_RS34505 and SEEEN202_RS34500) or SEEEN202_RS33455
   KEGG R02018; MetaNetX MNXR104066

58. ribonucleoside-triphosphate reductase (ATP), EC 1.17.4.2
   ATP + Reduced thioredoxin => dATP + H2O + Oxidized thioredoxin  (cytosol)
   Genes: SEEEN202_RS31600
   KEGG R02014; MetaNetX MNXR104070

59. ribonucleoside-triphosphate reductase (GTP), EC 1.17.4.2
   GTP + Reduced thioredoxin => dGTP + H2O + Oxidized thioredoxin  (cytosol)
   Genes: SEEEN202_RS31600
   KEGG R02020; MetaNetX MNXR104073

60. Sulfate Adenylyltransferase, EC 2.7.7.4
   ATP + H+ + sulfate => 5-adenylyl sulfate(2-) + Diphosphate  (cytosol)
   Genes: 925127.3.2127_10.peg or 925127.3.2128_9.peg
   KEGG R00529; MetaNetX MNXR104240

61. Adenylyl-Sulfate Kinase, EC 2.7.1.25
   5-adenylyl sulfate(2-) + ATP => ADP + H+ + Phosphoadenosine phosphosulfate  (cytosol)
   Genes: 925127.3.2129.peg
   Rhea 24155; KEGG R00509; MetaNetX MNXR95159

62. Thymidine Kinase (ATP:Thymidine), EC 2.7.1.145, 2.7.1.21
   ATP + Thymidine => ADP + dTMP + H+  (cytosol)
   Genes: SEEEN202_RS30810
   KEGG R01567; MetaNetX MNXR104885

63. uridylate kinase (UMP), EC 2.7.4.22
   ATP + UMP => ADP + UDP  (cytosol)

64. Adenylosuccinate Synthase, EC 6.3.4.4
   L-aspartate + GTP + IMP => N6-(1,2-Dicarboxyethyl)-AMP + GDP + 2 H+ + phosphate  (cytosol)
   Genes: 925127.3.1717.peg
   Rhea 15756; KEGG R01135; MetaNetX MNXR95495

65. ITPcytidine 5-phosphotransferase, EC 2.7.4.14
   Cytidine + ITP(3-) => CMP + H+ + IDP(3-)  (cytosol)
   Genes: SEEEN202_RS40915
   MetaNetX MNXR73711

66. Nucleoside-Diphosphate Kinase (ATP:IDP), EC 2.7.4.6
   ATP + IDP(3-) <=> ADP + ITP(3-)  (cytosol)
   Genes: SEEEN202_RS43085
   Rhea 30350; KEGG R00722; MetaNetX MNXR101941

67. Guanylate Kinase (GMP:ATP), EC 2.7.4.8
   ATP + GMP <=> ADP + GDP  (cytosol)
   Genes: SEEEN202_RS37865
   Rhea 20783; KEGG R00332; MetaNetX MNXR100144

68. GMP Reductase, EC 1.7.1.7
   GMP + 2 H+ + NADPH => IMP + NADP+ + Ammonium  (cytosol)
   Genes: 925127.3.3489.peg
   Rhea 17188; KEGG R01134; MetaNetX MNXR100382

69. IMP Dehydrogenase, EC 1.1.1.205
   H2O + IMP + NAD+ => H+ + NADH + Xanthosine 5-phosphate  (cytosol)
   Genes: 925127.3.211_19.peg
   Rhea 11711; KEGG R01130; MetaNetX MNXR100830

70. GMP Synthase, EC 6.3.5.2
   ATP + L-glutamine + H2O + Xanthosine 5-phosphate => AMP + L-glutamate + GMP + 2 H+ + Diphosphate  (cytosol)
   Genes: 925127.3.212_17.peg
   Rhea 11683; KEGG R01231; MetaNetX MNXR100384

71. 5-Nucleotidase (GMP), EC 3.1.3.5
   GMP + H2O => Guanosine + phosphate  (cytosol)
   Genes: SEEEN202_RS42830 or SEEEN202_RS43235
   Rhea 27717; KEGG R01227; MetaNetX MNXR100381

72. Guanosine ribohydrolase, EC 3.2.2.1
   Guanosine + H2O => Guanine + D-ribose  (cytosol)
   Genes: SEEEN202_RS43140
   MetaNetX MNXR69180

73. guanosine kinase, EC 2.7.1.73
   ATP + Guanosine => ADP + GMP + H+  (cytosol)
   Genes: SEEEN202_RS44730
   MetaNetX MNXR2817

74. 5-Nucleotidase (XMP), EC 3.1.3.5
   H2O + Xanthosine 5-phosphate => phosphate + xanthosine  (cytosol)
   Genes: SEEEN202_RS42830 or SEEEN202_RS43235
   Rhea 28533; KEGG R02719; MetaNetX MNXR102029

75. Xanthosine hydrolase, EC 3.2.2.8
   H2O + xanthosine => D-ribose + Xanthine  (cytosol)
   Genes: SEEEN202_RS43140
   MetaNetX MNXR70077

Genes: SEEEN202_RS31745, 925127.3.4463_17.peg, SEEEN202_RS44715, SEEEN202_RS25315, SEEEN202_RS35830, SEEEN202_RS35910, 925127.3.2129.peg, 925127.3.1717.peg, SEEEN202_RS39235, SEEEN202_RS39995, SEEEN202_RS31740, SEEEN202_RS33790, SEEEN202_RS38665, SEEEN202_RS40915, SEEEN202_RS26200, SEEEN202_RS38670, SEEEN202_RS37865, SEEEN202_RS27845, SEEEN202_RS30810, SEEEN202_RS43525, 925127.3.3489.peg, 925127.3.212_17.peg, SEEEN202_RS43140, SEEEN202_RS44730, SEEEN202_RS25440, 925127.3.211_19.peg, SEEEN202_RS43085, 925127.3.4100_16.peg, SEEEN202_RS42830, SEEEN202_RS43235, SEEEN202_RS37055, SEEEN202_RS37855, SEEEN202_RS24655, SEEEN202_RS33450, SEEEN202_RS34500, SEEEN202_RS34505, SEEEN202_RS34495, SEEEN202_RS33455, SEEEN202_RS31600, 925127.3.2127_10.peg, 925127.3.2128_9.peg, 925127.3.2752_20.peg

Subsystem: Nucleotide interconversion